A KEGG organism pathway
Organism: Azoarcus olearius BH72 (Prokaryotes > Bacteria > Betaproteobacteria > Azoarcus)
Genes are placed on KEGG's reference pathway by orthology. The organism may not use every step.

Reaction sequence 1
Step 1: IMP => Xanthosine 5'-phosphate. IMP + NAD+ + H2O <=> Xanthosine 5'-phosphate + NADH + H+ (R01130, EC 1.1.1.205). Catalysed by IMP dehydrogenase: guaB (azo1580).
Step 2: Xanthosine 5'-phosphate => GMP. ATP + Xanthosine 5'-phosphate + Ammonia <=> AMP + Diphosphate + GMP (R01230, EC 6.3.5.2). Catalysed by GMP synthase (glutamine-hydrolysing): guaA (azo1581), azo2531. Alternatively: ATP + Xanthosine 5'-phosphate + L-Glutamine + H2O <=> AMP + Diphosphate + GMP + L-Glutamate (R01231, EC 6.3.5.2). Catalysed by GMP synthase (glutamine-hydrolysing): guaA, azo2531.
Step 3: GMP <=> GDP. ATP + GMP <=> ADP + GDP (R00332, EC 2.7.4.8). Catalysed by guanylate kinase: gmk (azo3953).
Step 4: GDP <=> GTP. ATP + GDP <=> ADP + GTP (R00330, EC 2.7.4.6). Catalysed by nucleoside-diphosphate kinase: ndk (azo0923).

Reaction sequence 2
Step 1: UMP <=> UDP. ATP + UMP <=> ADP + UDP (R00158, EC 2.7.4.22). Catalysed by uridylate kinase: pyrH (azo1907).
Step 2: UDP <=> UTP. ATP + UDP <=> ADP + UTP (R00156, EC 2.7.4.6). Catalysed by nucleoside-diphosphate kinase: ndk.
Step 3: UTP => CTP. ATP + UTP + Ammonia <=> ADP + Orthophosphate + CTP (R00571, EC 6.3.4.2). Catalysed by CTP synthase: pyrG (azo2146). Alternatively: ATP + UTP + L-Glutamine + H2O <=> ADP + Orthophosphate + CTP + L-Glutamate (R00573, EC 6.3.4.2). Catalysed by CTP synthase: pyrG.
Step 4: CTP <=> CDP. ATP + CDP <=> ADP + CTP (R00570, EC 2.7.4.6). Catalysed by nucleoside-diphosphate kinase: ndk.

Reaction sequence 3 (genes listed for only part of it)
Step 1: AMP => IMP. Reaction R00181. No gene is listed for this step.
Step 2: IMP => Inosine. IMP + H2O <=> Inosine + Orthophosphate (R01126, EC 3.1.3.5). Catalysed by 5'-nucleotidase: azo1483; 5'/3'-nucleotidase: surE (azo1087).
Step 3: From the substrate of step 1: AMP => Adenosine. AMP + H2O <=> Adenosine + Orthophosphate (R00183, EC 3.1.3.5). Catalysed by 5'-nucleotidase: azo1483; 5'/3'-nucleotidase: surE.
Step 4: Adenosine => Inosine. Adenosine + H2O <=> Inosine + Ammonia (R01560, EC 3.5.4.4). Catalysed by purine-nucleoside/S-methyl-5'-thioadenosine phosphorylase / adenosine deaminase: azo1019.
Step 5: Inosine <=> Hypoxanthine. Inosine + Orthophosphate <=> Hypoxanthine + alpha-D-Ribose 1-phosphate (R01863, EC 2.4.2.1). Catalysed by purine-nucleoside/S-methyl-5'-thioadenosine phosphorylase / adenosine deaminase: azo1019; purine/pyrimidine-nucleoside phosphorylase: yaiE (azo2184).
Step 6: Hypoxanthine => Xanthine. Hypoxanthine + NAD+ + H2O <=> Xanthine + NADH + H+ (R01768, EC 1.17.1.4). Catalysed by xanthine dehydrogenase small subunit: xdhA (azo2211); xanthine dehydrogenase large subunit: xdhB (azo2212).
Step 7: Xanthine => Urate. Xanthine + NAD+ + H2O <=> Urate + NADH + H+ (R02103, EC 1.17.1.4). Catalysed by xanthine dehydrogenase small subunit: xdhA; xanthine dehydrogenase large subunit: xdhB.

Reaction sequence 4
Step 1: IMP => N6-(1,2-Dicarboxyethyl)-AMP. GTP + IMP + L-Aspartate <=> GDP + Orthophosphate + N6-(1,2-Dicarboxyethyl)-AMP (R01135, EC 6.3.4.4). Catalysed by adenylosuccinate synthase: purA (azo0938).
Step 2: N6-(1,2-Dicarboxyethyl)-AMP => AMP. N6-(1,2-Dicarboxyethyl)-AMP <=> Fumarate + AMP (R01083, EC 4.3.2.2). Catalysed by adenylosuccinate lyase: purB (azo0901).
Step 3: AMP <=> ADP. ATP + AMP <=> 2 ADP (R00127, EC 2.7.4.3). Catalysed by adenylate kinase: adk (azo1473).
Step 4: ADP <=> ATP. ATP + NDP <=> ADP + Nucleoside triphosphate (R00331, EC 2.7.4.6). Catalysed by nucleoside-diphosphate kinase: ndk.

Reaction sequence 5
Step 1: GMP => Guanosine. GMP + H2O <=> Guanosine + Orthophosphate (R01227, EC 3.1.3.5). Catalysed by 5'-nucleotidase: azo1483; 5'/3'-nucleotidase: surE.
Step 2: Guanosine <=> Guanine. Guanosine + Orthophosphate <=> Guanine + alpha-D-Ribose 1-phosphate (R02147, EC 2.4.2.1). Catalysed by purine-nucleoside/S-methyl-5'-thioadenosine phosphorylase / adenosine deaminase: azo1019; purine/pyrimidine-nucleoside phosphorylase: yaiE.
Step 3: Guanine => Xanthine. Guanine + H2O <=> Xanthine + Ammonia (R01676, EC 3.5.4.3). Catalysed by guanine deaminase: guaD (azo2223).
Step 4: Xanthine => Urate. Reaction R02103 (xdhA, xdhB), as in step 7 of reaction sequence 3.

Reaction sequence 6
Step 1: ADP => dADP. dADP + Thioredoxin disulfide + H2O <=> Thioredoxin + ADP (R02017, EC 1.17.4.1). Catalysed by ribonucleoside-diphosphate reductase alpha chain: azo1411.
Step 2: dADP <=> dATP. ATP + dADP <=> ADP + dATP (R01137, EC 2.7.4.6). Catalysed by nucleoside-diphosphate kinase: ndk.
Step 3: New starting compound: GDP => dGDP. dGDP + Thioredoxin disulfide + H2O <=> GDP + Thioredoxin (R02019, EC 1.17.4.1). Catalysed by ribonucleoside-diphosphate reductase alpha chain: azo1411.
Step 4: dGDP <=> dGTP. ATP + dGDP <=> ADP + dGTP (R01857, EC 2.7.4.6). Catalysed by nucleoside-diphosphate kinase: ndk.
Step 5: New starting compound: CDP => dCDP. dCDP + Thioredoxin disulfide + H2O <=> Thioredoxin + CDP (R02024, EC 1.17.4.1). Catalysed by ribonucleoside-diphosphate reductase alpha chain: azo1411.
Step 6: dCDP <=> dCTP. ATP + dCDP <=> ADP + dCTP (R02326, EC 2.7.4.6). Catalysed by nucleoside-diphosphate kinase: ndk.
Step 7: New starting compound: UDP <=> dUDP. dUDP + Thioredoxin disulfide + H2O <=> Thioredoxin + UDP (R02018, EC 1.17.4.1). Catalysed by ribonucleoside-diphosphate reductase alpha chain: azo1411.
Step 8: dUDP <=> dUTP. ATP + dUDP <=> ADP + dUTP (R02331, EC 2.7.4.6). Catalysed by nucleoside-diphosphate kinase: ndk.

Reaction sequence 7
Step 1: UDP <=> dUDP. Reaction R02018 (azo1411), as in step 7 of reaction sequence 6.
Step 2: dUDP <=> dUTP. Reaction R02331 (ndk), as in step 8 of reaction sequence 6.
Step 3: dUTP => dUMP. dUTP + H2O <=> dUMP + Diphosphate (R02100, EC 3.6.1.23). Catalysed by dUTP diphosphatase: dut (azo1139).
Step 4: dUMP => dTMP. dUMP + 5,10-Methylenetetrahydrofolate <=> Dihydrofolate + dTMP (R02101, EC 2.1.1.45). Catalysed by thymidylate synthase: thyA (azo3197).
Step 5: dTMP => dTDP. ATP + dTMP <=> ADP + dTDP (R02094, EC 2.7.4.9). Catalysed by dTMP kinase: tmk (azo1595).
Step 6: dTDP <=> dTTP. ATP + dTDP <=> ADP + dTTP (R02093, EC 2.7.4.6). Catalysed by nucleoside-diphosphate kinase: ndk.

Further reactions
AMP => Adenine. AMP + H2O <=> Adenine + D-Ribose 5-phosphate (R00182, EC 3.2.2.4). Catalysed by AMP nucleosidase: amn (azo0116).
Adenine => Hypoxanthine. Adenine + H2O <=> Hypoxanthine + Ammonia (R01244, EC 3.5.4.2). Catalysed by adenine deaminase: add (azo0236).
Hypoxanthine => IMP. IMP + Diphosphate <=> Hypoxanthine + 5-Phospho-alpha-D-ribose 1-diphosphate (R01132, EC 2.4.2.8). Catalysed by hypoxanthine phosphoribosyltransferase: hpt (azo3670).
dGTP => Deoxyguanosine. dGTP + H2O <=> Deoxyguanosine + Triphosphate (R01856, EC 3.1.5.1). Catalysed by dGTPase: azo3643.
dGMP => Deoxyguanosine. dGMP + H2O <=> Deoxyguanosine + Orthophosphate (R01968, EC 3.1.3.5, 3.1.3.89). Catalysed by 5'-nucleotidase: azo1483; 5'/3'-nucleotidase: surE; 5'-nucleotidase: azo2048.
Guanine => GMP. GMP + Diphosphate <=> Guanine + 5-Phospho-alpha-D-ribose 1-diphosphate (R01229, EC 2.4.2.8). Catalysed by hypoxanthine phosphoribosyltransferase: hpt.
dGMP <=> dGDP. ATP + dGMP <=> ADP + dGDP (R02090, EC 2.7.4.8). Catalysed by guanylate kinase: gmk.
Cytosine => Uracil. Cytosine + H2O <=> Uracil + Ammonia (R00974, EC 3.5.4.1). Catalysed by cytosine/creatinine deaminase: codA (azo3769).
Uracil => UMP. UMP + Diphosphate <=> Uracil + 5-Phospho-alpha-D-ribose 1-diphosphate (R00966, EC 2.4.2.9). Catalysed by uracil phosphoribosyltransferase: upp (azo3767); pyrimidine operon attenuation protein / uracil phosphoribosyltransferase: pyrR (azo3461).
UMP => Uridine. UMP + H2O <=> Uridine + Orthophosphate (R00963, EC 3.1.3.5). Catalysed by 5'-nucleotidase: azo1483; 5'/3'-nucleotidase: surE.
Uridine <=> Uracil. Uridine + Orthophosphate <=> Uracil + alpha-D-Ribose 1-phosphate (R01876, EC 2.4.2.2). Catalysed by purine/pyrimidine-nucleoside phosphorylase: yaiE.
CMP => Cytidine. CMP + H2O <=> Cytidine + Orthophosphate (R00511, EC 3.1.3.5). Catalysed by 5'-nucleotidase: azo1483; 5'/3'-nucleotidase: surE.
Cytidine <=> Cytosine. Cytidine + Orthophosphate <=> Cytosine + alpha-D-Ribose 1-phosphate (R02296, EC 2.4.2.2). Catalysed by purine/pyrimidine-nucleoside phosphorylase: yaiE.
dUMP => dUDP. ATP + dUMP <=> ADP + dUDP (R02098, EC 2.7.4.9). Catalysed by dTMP kinase: tmk.
dUMP => Deoxyuridine. dUMP + H2O <=> Deoxyuridine + Orthophosphate (R02102, EC 3.1.3.5, 3.1.3.89). Catalysed by 5'-nucleotidase: azo1483; 5'/3'-nucleotidase: surE; 5'-nucleotidase: azo2048.
dCMP => Deoxycytidine. dCMP + H2O <=> Deoxycytidine + Orthophosphate (R01664, EC 3.1.3.5, 3.1.3.89). Catalysed by 5'-nucleotidase: azo1483; 5'/3'-nucleotidase: surE; 5'-nucleotidase: azo2048.
dCTP => dUTP. dCTP + H2O <=> dUTP + Ammonia (R02325, EC 3.5.4.13). Catalysed by dCTP deaminase: dcd (azo3200).
dTMP => Thymidine. dTMP + H2O <=> Thymidine + Orthophosphate (R01569, EC 3.1.3.5, 3.1.3.89). Catalysed by 5'-nucleotidase: azo1483; 5'/3'-nucleotidase: surE; 5'-nucleotidase: azo2048.
Thymidine <=> Thymine. Thymidine + Orthophosphate <=> Thymine + 2-Deoxy-D-ribose 1-phosphate (R01570, EC 2.4.2.2). Catalysed by purine/pyrimidine-nucleoside phosphorylase: yaiE.
dTTP => dTMP. dTTP + H2O <=> dTMP + Diphosphate (R11323, EC 3.6.1.-). Catalysed by nucleoside triphosphate pyrophosphatase: azo3611.
Adenosine <=> AMP. ATP + Adenosine <=> ADP + AMP (R00185, EC 2.7.1.20). Catalysed by adenosine kinase: azo0857.
Adenosine <=> Adenine. Adenosine + Orthophosphate <=> Adenine + alpha-D-Ribose 1-phosphate (R01561, EC 2.4.2.1). Catalysed by purine-nucleoside/S-methyl-5'-thioadenosine phosphorylase / adenosine deaminase: azo1019; purine/pyrimidine-nucleoside phosphorylase: yaiE.
Xanthine => Xanthosine 5'-phosphate. Xanthosine 5'-phosphate + Diphosphate <=> Xanthine + 5-Phospho-alpha-D-ribose 1-diphosphate (R02142, EC 2.4.2.8). Catalysed by hypoxanthine phosphoribosyltransferase: hpt.
Xanthosine 5'-phosphate => Xanthosine. Xanthosine 5'-phosphate + H2O <=> Xanthosine + Orthophosphate (R02719, EC 3.1.3.5). Catalysed by 5'-nucleotidase: azo1483; 5'/3'-nucleotidase: surE.
Xanthosine <=> Xanthine. Xanthosine + Orthophosphate <=> Xanthine + alpha-D-Ribose 1-phosphate (R02297, EC 2.4.2.1). Catalysed by purine/pyrimidine-nucleoside phosphorylase: yaiE.
UTP => UMP. UTP + H2O <=> UMP + Diphosphate (R00662, EC 3.6.1.-). Catalysed by nucleoside triphosphate pyrophosphatase: azo3611; UTP pyrophosphatase: azo0661.
CTP => CMP. CTP + H2O <=> CMP + Diphosphate (R00515, EC 3.6.1.-). Catalysed by nucleoside triphosphate pyrophosphatase: azo3611.
XTP => Xanthosine 5'-phosphate. XTP + H2O <=> Xanthosine 5'-phosphate + Diphosphate (R02720, EC 3.6.1.66). Catalysed by XTP/dITP diphosphohydrolase: azo3964.
dIDP <=> dITP. ATP + dIDP <=> ADP + dITP (R03530, EC 2.7.4.6). Catalysed by nucleoside-diphosphate kinase: ndk.
dITP => 2'-Deoxyinosine 5'-phosphate. dITP + H2O <=> 2'-Deoxyinosine 5'-phosphate + Diphosphate (R03531, EC 3.6.1.66). Catalysed by XTP/dITP diphosphohydrolase: azo3964.
2'-Deoxyinosine 5'-phosphate => Deoxyinosine. 2'-Deoxyinosine 5'-phosphate + H2O <=> Deoxyinosine + Orthophosphate (R12958, EC 3.1.3.5, 3.1.3.89). Catalysed by 5'-nucleotidase: azo1483; 5'/3'-nucleotidase: surE; 5'-nucleotidase: azo2048.
IDP <=> ITP. ATP + IDP <=> ADP + ITP (R00722, EC 2.7.4.6). Catalysed by nucleoside-diphosphate kinase: ndk.
dAMP <=> dADP. ATP + dAMP <=> ADP + dADP (R01547, EC 2.7.4.3). Catalysed by adenylate kinase: adk.
dAMP => Deoxyadenosine. dAMP + H2O <=> Deoxyadenosine + Orthophosphate (R02088, EC 3.1.3.5, 3.1.3.89). Catalysed by 5'-nucleotidase: azo1483; 5'/3'-nucleotidase: surE; 5'-nucleotidase: azo2048.

The pathway described above: Nucleotide metabolism - Azoarcus olearius BH72
KEGG pathway azo01232
Class: Pathway map

Modules complete in this genome
Adenine ribonucleotide biosynthesis, IMP => ADP,ATP (M00049)
Guanine ribonucleotide biosynthesis, IMP => GDP,GTP (M00050)
Pyrimidine ribonucleotide biosynthesis, UMP => UDP/UTP,CDP/CTP (M00052)
Guanine ribonucleotide degradation, GMP => Urate (M00959)
Adenine ribonucleotide degradation, AMP => Urate (M00958)
